Cardiolipin Biosynthesis CL(14:1(11Z)/14:1(9Z)/20:1(11Z)/22:1(11Z)) (SMP0008814, PW009672)

Organism: Saccharomyces cerevisiae
Category: Metabolite Pathway / Metabolic

Reactions:
1. Hydrogen Ion + Glycerone phosphate + NADPH => NADP + Glycerol 3-phosphate
2. (2E)-Hexadecenoyl-CoA + Glycerol 3-phosphate => Coenzyme A + 1-palmitoylglycerol 3-phosphate; catalysed by Glycerol-3-phosphate O-acyltransferase (GPT2, SCT1)
3. Palmityl-CoA + 1-palmitoylglycerol 3-phosphate => Coenzyme A + PA(14:1(11Z)/14:1(9Z)); catalysed by oleoyl-CoA: lysophosphatidate acyltransferase (LOA1, ALE1, TGL4, SLC1, TGL5)
4. Transport: PA(14:1(11Z)/14:1(9Z)) [Mitochondrial Outer Membrane] => PA(14:1(11Z)/14:1(9Z)) [Inner Membrane]; transporter: Ups1/Mdm35p heterodimer (UPS1, MDM35)
5. Transport: PA(14:1(11Z)/14:1(9Z)) [Endoplasmic Reticulum] => PA(14:1(11Z)/14:1(9Z)) [Mitochondrial Outer Membrane]; transporter: ERMES COMPLEX (MMM1, MDM12, MDM10, MDM34)
6. PA(14:1(11Z)/14:1(9Z)) + Cytidine triphosphate + Hydrogen Ion => CDP-DG(14:1(11Z)/14:1(9Z)) + Pyrophosphate; catalysed by Phosphatidate cytidylyltransferase (CDS1, TAM41); EC 2.7.7.41
7. CDP-DG(14:1(11Z)/14:1(9Z)) + Glycerol 3-phosphate => Cytidine monophosphate + PGP(16:0/16:0) + Hydrogen Ion; catalysed by CDP-diacylglycerol--glycerol-3-phosphate 3-phosphatidyltransferase (PGS1); EC 2.7.8.5
8. Water + PGP(16:0/16:0) => PG(16:0/16:0) + Phosphate; catalysed by Phosphatidylglycerophosphatase GEP4, mitochondrial (GEP4); EC 3.1.3.27
9. PG(16:0/16:0) + CDP-DG(16:0/16:0) => Cytidine monophosphate + Hydrogen Ion + CL(14:1(11Z)/14:1(9Z)/20:1(11Z)/22:1(11Z)); catalysed by Cardiolipin synthase (CMP-forming) (CRD1); EC 2.7.8.41
10. CL(14:1(11Z)/14:1(9Z)/20:1(11Z)/22:1(11Z)) => CL(14:1(11Z)/14:1(9Z)/20:1(11Z)/22:1(11Z)) (the change is not specified)
11. CL(14:1(11Z)/14:1(9Z)/20:1(11Z)/22:1(11Z)) => 1-MLCL(0:0/16:0/16:0/16:0); catalysed by lipase Cldp1 (CENPK1137D_3078)
12. 1-MLCL(0:0/16:0/16:0/16:0) => 2-MLCL(16:0/16:0/16:0/0:0)
13. 2-MLCL(16:0/16:0/16:0/0:0) => 2-MLCL(16:0/16:0/16:0/0:0) (the change is not specified)
14. 2-MLCL(16:0/16:0/16:0/0:0) => CL(14:1(11Z)/14:1(9Z)/20:1(11Z)/22:1(11Z)); catalysed by transacylase Taz1p (CENPK1137D_1833)

Proteins:
Glycerol-3-phosphate O-acyltransferase 2 (GPT2, P36148); Glycerol-3-phosphate O-acyltransferase 1 (SCT1, P32784); acyl-CoA:lyso-phospholipid acyltransferase (ALE1, Q08548); Probable 1-acyl-sn-glycerol-3-phosphate acyltransferase (SLC1, P33333); Lipase 4 (TGL4, P36165); Lysophosphatidic acid:oleoyl-CoA acyltransferase 1 (LOA1, Q06508); Lipase 5 (TGL5, Q12043); CDP-diacylglycerol--glycerol-3-phosphate 3-phosphatidyltransferase (PGS1, P25578); Phosphatidate cytidylyltransferase, mitochondrial (TAM41, P53230); Phosphatidylglycerophosphatase GEP4, mitochondrial (GEP4, P38812); Protein UPS1, mitochondrial (UPS1, Q05776); Mitochondrial distribution and morphology protein 34 (MDM34, P53083); Phosphatidate cytidylyltransferase (CDS1, P38221); Mitochondrial distribution and morphology protein 35 (MDM35, O60200); Maintenance of mitochondrial morphology protein 1 (MMM1, P41800); Mitochondrial distribution and morphology protein 10 (MDM10, P18409); Mitochondrial distribution and morphology protein 12 (MDM12, Q92328); Cardiolipin synthase (CMP-forming) (CRD1, Q07560); lipase Cldp1 (CENPK1137D_3078, N1P9W4); transacylase Taz1p (CENPK1137D_1833, N1NWI7)

Metabolites:
(2E)-Hexadecenoyl-CoA; 1-MLCL(0:0/16:0/16:0/16:0); 1-palmitoylglycerol 3-phosphate; 2-MLCL(16:0/16:0/16:0/0:0); CDP-DG(14:1(11Z)/14:1(9Z)); CDP-DG(16:0/16:0); CL(14:1(11Z)/14:1(9Z)/20:1(11Z)/22:1(11Z)); Coenzyme A; Cytidine monophosphate; Cytidine triphosphate; Glycerol 3-phosphate; Glycerone phosphate; Hydrogen Ion; NADP; NADPH; PA(14:1(11Z)/14:1(9Z)); PG(16:0/16:0); PGP(16:0/16:0); Palmityl-CoA; Phosphate; Pyrophosphate; Water

Description:
The biosynthesis of cardiolipin (CL) begins in the endoplasmic reticulum. Glycerone phosphate interacts with an NADPH resulting in the release of NADP and glycerol 3-phosphate. Glycerol 3-phosphate reacts with glycerol-3-phosphate O-acyltransferase resulting in the release of 1-acyl-sn-glycerol 3-phosphate (lysophosphatidic acid or LysoPA). The resulting compound reacts with an acyl-CoA via lysophosphatidate acyltransferase, resulting in the release of a phosphatidic acid (PA or 1,2-diacyl-sn-glycerol 3-phosphate). Phosphatidic acid is transported to the mitochondrial outer membrane. Once in, it gets transported into the mitochondrial inner membrane. The phosphatidic acid reacts with cytidine triphosphate through a phosphatidate cytidyltransferase resulting in the release of a CDP-diacylglycerol (CDP-DG). The resulting compound reacts with a glycerol 3-phosphate through a CDP-diacylglycerol-glycerol-3-phosphate 3-phosphatidyltransferase resulting in the release of cytidine monophosphate and phosphatidylglycerophosphate (PGP). PGP reacts with phosphatidylglycerophosphatase GEP4 resulting in the release of phosphatidylglycerol (PG). PG reacts with a CDP-DG through a cardiolipin synthase resulting in the release of CL and cytidine monophosphate. Cardiolipin remodelling begins with the removal of an acyl chain to form 1-monolysocardiolipin (1-MLCL) via the lipase Cld1p. This is followed by the enzyme Taz1p transferring an acyl chain from a phospholipid (e.g. phosphatidylcholine) to reform cardiolipin.

References:
PMID 8196651, PMID 7961476, PMID 15210723, PMID 7476212, PMID 8789261, PMID 9169874, PMID 11544256, PMID 8196765, PMID 24374639, PMID 7608137, PMID 1332308, PMID 8972579, PMID 8203164